1348662.3 (emmamglass/Bacterial_Pathogens_GENRE_Database): phytyl diphosphate biosynthesis
Organism: Corynebacterium argentoratense DSM 44202
3 reactions and 1 gene.
The model file names no subsystems; reactions are grouped by the subsystem or pathway that their identifiers have in BiGG, VMH, KEGG or MetaCyc, so a group may be only a fragment of its pathway.
Gene identifiers with a prefix, such as hha:Hhal_1602, appear to be sequence matches in KEGG and can belong to other species.

reaction | equation | compartment | EC | gene rule | PMID
rxn24354_c: RXN-7658 | NADPH + H+ + Geranylgeranyl diphosphate ⇌ Dihydrogeranylgeranyl diphosphate + NADP | cytosol | 1.3.1.- | hha:Hhal_1602 | -
rxn24355_c: RXN-7659 | NADPH + H+ + Dihydrogeranylgeranyl diphosphate ⇌ NADP + Tetrahydrogeranylgeranyl diphosphate | cytosol | 1.3.1.- | hha:Hhal_1602 | -
rxn24356_c: RXN-7660 | Tetrahydrogeranylgeranyl diphosphate + NADPH + H+ ⇌ NADP + Phytyl diphosphate | cytosol | 1.3.1.- | hha:Hhal_1602 | -